Plant polysaccharide degradation in Serratia liquefaciens ATCC 27592
Subsystem of AGORA2 Serratia liquefaciens ATCC 27592, a genome-scale metabolic model of Serratia liquefaciens ATCC 27592, version 2.01. It holds 4 reactions and 2 genes.

reaction | equation | compartment | EC | gene rule | PMID
a-galactosidase (melibiose) | H2O + Melibiose => D-Galactose + D-glucose | cytosol | 3.2.1.22 | g.210587.CDS.2746 or g.210587.CDS.3717 | -
a-galactosidase (stachyose) | H2O + Stachyose <=> D-Galactose + Raffinose | cytosol | 3.2.1.22 | g.210587.CDS.3717 or g.210587.CDS.2746 | -
Raffinose galactohydrolase | H2O + Raffinose => D-Galactose + Sucrose | cytosol | 3.2.1.22 | g.210587.CDS.2746 or g.210587.CDS.3717 | -
sucrose hydrolyzing enzyme | H2O + Sucrose => D-Fructose + D-glucose | cytosol | 3.2.1.26 | - | -